Steroid biosynthesis in Ligilactobacillus salivarius NIAS840
Subsystem of Lactobacillus salivarius NIAS840 (Tjmoutinho/Lactobacillus), a genome-scale metabolic model of Ligilactobacillus salivarius NIAS840. It holds 3 reactions and 1 gene.
The model file names no subsystems; reactions are grouped by the subsystem or pathway that their identifiers have in BiGG, VMH, KEGG or MetaCyc, so a group may be only a fragment of its pathway.

1. rxn07312, EC 2.1.1.41
   S-Adenosyl-L-methionine + Cycloartenol ⇌ S-Adenosyl-homocysteine + H+ + 24-Methylenecycloartanol  (cytosol)
   Genes: 1029822_._3_._peg_._1157

2. S-Adenosyl-L-methionine:zymosterol C-methyltransferase, EC 2.1.1.41
   S-Adenosyl-L-methionine + Zymosterol ⇌ S-Adenosyl-homocysteine + H+ + Fecosterol  (cytosol)
   Genes: 1029822_._3_._peg_._1157

3. (S)-2,3-Epoxysqualene mutase (cyclizing, lanosterol-forming), EC 5.4.99.7
   Lanosterol → Squalene 2,3-oxide  (cytosol)